Purine and Pyrimidine Biosynthesis in an organism or community that the file does not name
Subsystem of ArabidopsisCoreModel (emilpaulitz/PCM), a genome-scale metabolic model of an organism or community that the file does not name. It holds 18 reactions and 19 genes.
The model file names no subsystems; reactions are grouped by the subsystem or pathway that their identifiers have in BiGG, VMH, KEGG or MetaCyc, so a group may be only a fragment of its pathway.

1. adenylosuccinate lyase (ADSL2r), EC 4.3.2.2
   1-(5''-Phosphoribosyl)-5-amino-4-(N-succinocarboxamide)-imidazole <-> Fumarate + 1-(5''-Phosphoribosyl)-5-amino-4-imidazolecarboxamide  (chloroplast)
   Genes: sll0421

2. adenylsuccinate lyase (ADSL1r), EC 4.3.2.2
   N6-(1,2-Dicarboxyethyl)-AMP <-> Adenosine 5-phosphate + Fumarate  (chloroplast)
   Genes: sll0421

3. dihydroorotate dehydrogenase 2 (fumarate) (DHORD2), EC 1.3.98.1
   Fumarate + Dihydroorotate -> Orotate + Succinate  (chloroplast)
   Genes: sll0744 or slr1418

4. orotate phosphoribosyltransferase (ORPT), EC 2.4.2.10
   Diphosphate + Orotidine 5''-phosphate <-> 5-Phosphoribosyl 1-pyrophosphate + Orotate  (chloroplast)
   Genes: slr0185

5. glutamine phosphoribosyldiphosphate amidotransferase (GLUPRT), EC 2.4.2.14
   H2O + 5-Phosphoribosyl 1-pyrophosphate + L-Glutamine -> L-Glutamate + Diphosphate + 5-Phosphoribosylamine  (chloroplast)
   Genes: sll0757

6. phosphoribosylaminoimidazolecarboxamide formyltransferase (AICART), EC 2.1.2.3
   1-(5''-Phosphoribosyl)-5-amino-4-imidazolecarboxamide + 10-Formyltetrahydrofolate <-> 5,6,7,8-Tetrahydrofolate + 1-(5''-Phosphoribosyl)-5-formamido-4-imidazolecarboxamide  (chloroplast)
   Genes: slr0597

7. phosphoribosylglycinamide formyltransferase (GARFT), EC 2.1.2.2
   10-Formyltetrahydrofolate + 5''-Phosphoribosylglycinamide <-> H+ + 5,6,7,8-Tetrahydrofolate + 5''-Phosphoribosyl-N-formylglycinamide  (chloroplast)
   Genes: slr0477

8. phosphoribosylformylglycinamidine synthase (PRFGS), EC 6.3.5.3
   H2O + ATP + L-Glutamine + 5''-Phosphoribosyl-N-formylglycinamide -> H+ + ADP + Orthophosphate + L-Glutamate + 2-(Formamido)-N1-(5''-phosphoribosyl)acetamidine  (chloroplast)
   Genes: sll1056 and slr0519 and slr0520

9. phosphoribosylaminoimidazole synthase (PRAIS), EC 6.3.3.1
   ATP + 2-(Formamido)-N1-(5''-phosphoribosyl)acetamidine -> 2 H+ + ADP + Orthophosphate + Aminoimidazole ribotide  (chloroplast)
   Genes: slr0838

10. IMP cyclohydrolase (IMPC), EC 3.5.4.10
   H2O + IMP <-> 1-(5''-Phosphoribosyl)-5-formamido-4-imidazolecarboxamide  (chloroplast)
   Genes: slr0597

11. adenylosuccinate synthase (ADSS), EC 6.3.4.4
   L-Aspartate + GTP + IMP -> 2 H+ + Orthophosphate + N6-(1,2-Dicarboxyethyl)-AMP + GDP  (chloroplast)
   Genes: sll1823

12. aspartate carbamoyltransferase (ASPCT), EC 2.1.3.2
   L-Aspartate + Carbamoyl phosphate <-> H+ + Orthophosphate + N-Carbamoyl-L-aspartate  (chloroplast)
   Genes: slr1476

13. dihydroorotase (DHORTS), EC 3.5.2.3
   H2O + Dihydroorotate <-> H+ + N-Carbamoyl-L-aspartate  (chloroplast)
   Genes: sll1018 or slr0406

14. CTP synthase (glutamine) (CTPS2), EC 6.3.4.2
   H2O + ATP + L-Glutamine + UTP -> 2 H+ + ADP + Orthophosphate + L-Glutamate + CTP  (chloroplast)
   Genes: sll1443

15. IMP dehydrogenase (IMPD), EC 1.1.1.205
   H2O + NAD+ + IMP -> H+ + NADH + Xanthosine 5''-phosphate  (chloroplast)
   Genes: slr1722

16. GMP synthase (GMPS), EC 6.3.4.1
   ATP + Ammonia + Xanthosine 5''-phosphate -> 2 H+ + Adenosine 5-phosphate + Diphosphate + GMP  (chloroplast)
   Genes: slr0213

17. GMP synthase (GMPS2), EC 6.3.5.2
   H2O + ATP + L-Glutamine + Xanthosine 5''-phosphate -> 2 H+ + Adenosine 5-phosphate + L-Glutamate + Diphosphate + GMP  (chloroplast)
   Genes: slr0213

18. orotidine-5''-phosphate decarboxylase (OMPDC), EC 4.1.1.23
   H+ + Orotidine 5''-phosphate -> CO2 + UMP  (chloroplast)
   Genes: sll0838

Genes: sll0421, sll1823, slr0597, slr1476, sll1443, sll0744, slr1418, sll1018, slr0406, slr0477, sll0757, slr0213, slr1722, sll0838, slr0185, slr0838, sll1056, slr0519, slr0520